A KEGG organism pathway
Organism: Nonomuraea coxensis (Prokaryotes > Bacteria > Actinomycetota > Nonomuraea) (part 4 of 10)
Derived from the reference map by orthology, which does not show that the pathway is active here.

Reaction sequence 54 (genes listed for only part of it)
6) Hydroxymethylbilane <=> Uroporphyrinogen III. Reaction R03165 (Nocox_26215, nasF), as in step 5 of reaction sequence 11.
7) Uroporphyrinogen III <=> Coproporphyrinogen III. Reaction R03197 (hemE), as in step 6 of reaction sequence 11.
8) Coproporphyrinogen III <=> Protoporphyrinogen IX. Reaction R03220 or R06895. No gene is listed for this step.
9) Protoporphyrinogen IX <=> Protoporphyrin. Protoporphyrinogen IX + 3 Oxygen <=> Protoporphyrin + 3 Hydrogen peroxide (R03222, EC 1.3.3.4). Catalysed by protoporphyrinogen/coproporphyrinogen III oxidase: hemY.
10) Protoporphyrin <=> Heme. Protoporphyrin + Fe2+ <=> Heme + 2 H+ (R00310, EC 4.98.1.1). Catalysed by protoporphyrin/coproporphyrin ferrochelatase: hemH.

Reaction sequence 55 (genes listed for only part of it)
1) GTP <=> 2,5-Diamino-6-(5-phospho-D-ribosylamino)pyrimidin-4(3H)-one. GTP + 4 H2O <=> Formate + 2,5-Diamino-6-(5-phospho-D-ribosylamino)pyrimidin-4(3H)-one + 2 Orthophosphate (R00425, EC 3.5.4.25). Catalysed by 3,4-dihydroxy 2-butanone 4-phosphate synthase / GTP cyclohydrolase II: ribBA (Nocox_15200).
2) 2,5-Diamino-6-(5-phospho-D-ribosylamino)pyrimidin-4(3H)-one <=> 5-Amino-6-(5'-phosphoribosylamino)uracil. 2,5-Diamino-6-(5-phospho-D-ribosylamino)pyrimidin-4(3H)-one + H2O <=> 5-Amino-6-(5'-phosphoribosylamino)uracil + Ammonia (R03459, EC 3.5.4.26). Catalysed by diaminohydroxyphosphoribosylaminopyrimidine deaminase / 5-amino-6-(5-phosphoribosylamino)uracil reductase: ribD1 (Nocox_15185).
3) 5-Amino-6-(5'-phosphoribosylamino)uracil <=> 5-Amino-6-(5'-phospho-D-ribitylamino)uracil. 5-Amino-6-(5'-phospho-D-ribitylamino)uracil + NADP+ <=> 5-Amino-6-(5'-phosphoribosylamino)uracil + NADPH + H+ (R03458, EC 1.1.1.193). Catalysed by diaminohydroxyphosphoribosylaminopyrimidine deaminase / 5-amino-6-(5-phosphoribosylamino)uracil reductase: ribD1.
4) 5-Amino-6-(5'-phospho-D-ribitylamino)uracil <=> 5-Amino-6-(1-D-ribitylamino)uracil. Reaction R07280. No gene is listed for this step.
5) New starting compound: D-Ribulose 5-phosphate <=> L-3,4-Dihydroxybutan-2-one 4-phosphate. D-Ribulose 5-phosphate <=> L-3,4-Dihydroxybutan-2-one 4-phosphate + Formate (R07281, EC 4.1.99.12). Catalysed by 3,4-dihydroxy 2-butanone 4-phosphate synthase / GTP cyclohydrolase II: ribBA.
6) 5-Amino-6-(1-D-ribitylamino)uracil + L-3,4-Dihydroxybutan-2-one 4-phosphate <=> 6,7-Dimethyl-8-(D-ribityl)lumazine. 5-Amino-6-(1-D-ribitylamino)uracil + L-3,4-Dihydroxybutan-2-one 4-phosphate <=> 6,7-Dimethyl-8-(D-ribityl)lumazine + 2 H2O + Orthophosphate (R04457, EC 2.5.1.78). Catalysed by 6,7-dimethyl-8-ribityllumazine synthase: ribH (Nocox_15210).
7) 6,7-Dimethyl-8-(D-ribityl)lumazine <=> Riboflavin. 2 6,7-Dimethyl-8-(D-ribityl)lumazine <=> Riboflavin + 5-Amino-6-(1-D-ribitylamino)uracil (R00066, EC 2.5.1.9). Catalysed by riboflavin synthase: ribE (Nocox_15190).
8) Riboflavin <=> FMN. ATP + Riboflavin <=> ADP + FMN (R00549, EC 2.7.1.26). Catalysed by riboflavin kinase / FMN adenylyltransferase: ribF (Nocox_09970).
9) FMN <=> FAD. ATP + FMN <=> Diphosphate + FAD (R00161, EC 2.7.7.2). Catalysed by riboflavin kinase / FMN adenylyltransferase: ribF.

Reaction sequence 56 (genes listed for only part of it)
1) L-Leucine <=> 4-Methyl-2-oxopentanoate. L-Leucine + 2-Oxoglutarate <=> 4-Methyl-2-oxopentanoate + L-Glutamate (R01090, EC 2.6.1.42). Catalysed by branched-chain amino acid aminotransferase: ilvE1, ilvE2, ilvE3.
2) 4-Methyl-2-oxopentanoate + Enzyme N6-(lipoyl)lysine => [Dihydrolipoyllysine-residue (2-methylpropanoyl)transferase] S-(3-methylbutanoyl)dihydrolipoyllysine. 4-Methyl-2-oxopentanoate + Thiamin diphosphate <=> 3-Methyl-1-hydroxybutyl-ThPP + CO2 (R07601, EC 1.2.4.4). Catalysed by 2-oxoisovalerate dehydrogenase E1 component subunit alpha: bkdA (Nocox_39335); 2-oxoisovalerate dehydrogenase E1 component subunit beta: bkdB (Nocox_39330); 2-oxoisovalerate dehydrogenase E1 component: pdhB (Nocox_29050). Then: 3-Methyl-1-hydroxybutyl-ThPP + Enzyme N6-(lipoyl)lysine <=> [Dihydrolipoyllysine-residue (2-methylpropanoyl)transferase] S-(3-methylbutanoyl)dihydrolipoyllysine + Thiamin diphosphate (R07602, EC 1.2.4.4). Catalysed by 2-oxoisovalerate dehydrogenase E1 component subunit alpha: bkdA; 2-oxoisovalerate dehydrogenase E1 component subunit beta: bkdB; 2-oxoisovalerate dehydrogenase E1 component: pdhB.
3) [Dihydrolipoyllysine-residue (2-methylpropanoyl)transferase] S-(3-methylbutanoyl)dihydrolipoyllysine <=> 3-Methylbutanoyl-CoA + Enzyme N6-(dihydrolipoyl)lysine. 3-Methylbutanoyl-CoA + Enzyme N6-(dihydrolipoyl)lysine <=> CoA + [Dihydrolipoyllysine-residue (2-methylpropanoyl)transferase] S-(3-methylbutanoyl)dihydrolipoyllysine (R04097, EC 2.3.1.168). Catalysed by 2-oxoisovalerate dehydrogenase E2 component (dihydrolipoyl transacylase): pdhC2 (Nocox_39325).
4) Enzyme N6-(dihydrolipoyl)lysine <=> Enzyme N6-(lipoyl)lysine. Reaction R07618 (pdhD, lpdC), as in step 6 of reaction sequence 1.
5) From the product of step 3: 3-Methylbutanoyl-CoA <=> 3-Methylcrotonyl-CoA. 3-Methylbutanoyl-CoA + FAD <=> 3-Methylcrotonyl-CoA + FADH2 (R04095, EC 1.3.8.7). Catalysed by acyl-CoA dehydrogenase: acrC1, acrC2, acdA8, bbsG2.
6) 3-Methylcrotonyl-CoA <=> 3-Methylglutaconyl-CoA. ATP + 3-Methylcrotonyl-CoA + HCO3- <=> ADP + Orthophosphate + 3-Methylglutaconyl-CoA (R04138, EC 6.4.1.4). Catalysed by 3-methylcrotonyl-CoA carboxylase alpha subunit: accA3 (Nocox_29025); 3-methylcrotonyl-CoA carboxylase beta subunit: Nocox_29030.
7) 3-Methylglutaconyl-CoA <=> (S)-3-Hydroxy-3-methylglutaryl-CoA. Reaction R02085. No gene is listed for this step.
8) (S)-3-Hydroxy-3-methylglutaryl-CoA <=> Acetoacetate. (S)-3-Hydroxy-3-methylglutaryl-CoA <=> Acetyl-CoA + Acetoacetate (R01360, EC 4.1.3.4). Catalysed by hydroxymethylglutaryl-CoA lyase: yngG1 (Nocox_12500), yngG2 (Nocox_29020).

Reaction sequence 57 (genes listed for only part of it)
1) D-Glyceraldehyde 3-phosphate + Pyruvate <=> 1-Deoxy-D-xylulose 5-phosphate. Pyruvate + D-Glyceraldehyde 3-phosphate <=> 1-Deoxy-D-xylulose 5-phosphate + CO2 (R05636, EC 2.2.1.7). Catalysed by 1-deoxy-D-xylulose-5-phosphate synthase: dxs (Nocox_30055).
2) 1-Deoxy-D-xylulose 5-phosphate <=> 2-C-Methyl-D-erythritol 4-phosphate. 2-C-Methyl-D-erythritol 4-phosphate + NADP+ <=> 1-Deoxy-D-xylulose 5-phosphate + NADPH + H+ (R05688, EC 1.1.1.267). Catalysed by 1-deoxy-D-xylulose-5-phosphate reductoisomerase: dxr (Nocox_09380).
3) 2-C-Methyl-D-erythritol 4-phosphate <=> 4-(Cytidine 5'-diphospho)-2-C-methyl-D-erythritol. Reaction R05633. No gene is listed for this step.
4) 4-(Cytidine 5'-diphospho)-2-C-methyl-D-erythritol <=> 2-Phospho-4-(cytidine 5'-diphospho)-2-C-methyl-D-erythritol. 4-(Cytidine 5'-diphospho)-2-C-methyl-D-erythritol + ATP <=> 2-Phospho-4-(cytidine 5'-diphospho)-2-C-methyl-D-erythritol + ADP (R05634, EC 2.7.1.148). Catalysed by 4-diphosphocytidyl-2-C-methyl-D-erythritol kinase: ispE (Nocox_37615).
5) 2-Phospho-4-(cytidine 5'-diphospho)-2-C-methyl-D-erythritol <=> 2-C-Methyl-D-erythritol 2,4-cyclodiphosphate. 2-Phospho-4-(cytidine 5'-diphospho)-2-C-methyl-D-erythritol <=> 2-C-Methyl-D-erythritol 2,4-cyclodiphosphate + CMP (R05637, EC 4.6.1.12). Catalysed by 2-C-methyl-D-erythritol 2,4-cyclodiphosphate synthase: ispF (Nocox_03740).
6) 2-C-Methyl-D-erythritol 2,4-cyclodiphosphate <=> 1-Hydroxy-2-methyl-2-butenyl 4-diphosphate. 2-C-Methyl-D-erythritol 2,4-cyclodiphosphate + 2 Reduced ferredoxin <=> 1-Hydroxy-2-methyl-2-butenyl 4-diphosphate + H2O + 2 Oxidized ferredoxin (R08689, EC 1.17.7.1). Catalysed by (E)-4-hydroxy-3-methylbut-2-enyl-diphosphate synthase: ispG (Nocox_09375). Alternatively: 1-Hydroxy-2-methyl-2-butenyl 4-diphosphate + H2O + Oxidized flavodoxin <=> 2-C-Methyl-D-erythritol 2,4-cyclodiphosphate + Reduced flavodoxin (R10859, EC 1.17.7.3). Catalysed by (E)-4-hydroxy-3-methylbut-2-enyl-diphosphate synthase: ispG.
7) 1-Hydroxy-2-methyl-2-butenyl 4-diphosphate <=> Isopentenyl diphosphate. 1-Hydroxy-2-methyl-2-butenyl 4-diphosphate + 2 Reduced ferredoxin + 2 H+ <=> Isopentenyl diphosphate + 2 Oxidized ferredoxin + H2O (R05884, EC 1.17.7.4). Catalysed by 4-hydroxy-3-methylbut-2-en-1-yl diphosphate reductase: ispH1 (Nocox_36985), ispH2 (Nocox_40680).
8) Isopentenyl diphosphate <=> Dimethylallyl diphosphate (R01123, EC 5.3.3.2). Catalysed by isopentenyl-diphosphate Delta-isomerase: idi (Nocox_42390).

Reaction sequence 58
1) L-Glutamine <=> Carbamoyl phosphate. Reaction R00575 (carB2, carA2), as in step 2 of reaction sequence 22.
2) Carbamoyl phosphate <=> N-Carbamoyl-L-aspartate. Carbamoyl phosphate + L-Aspartate <=> Orthophosphate + N-Carbamoyl-L-aspartate (R01397, EC 2.1.3.2). Catalysed by aspartate carbamoyltransferase catalytic subunit: pyrB (Nocox_15080).
3) N-Carbamoyl-L-aspartate <=> (S)-Dihydroorotate. (S)-Dihydroorotate + H2O <=> N-Carbamoyl-L-aspartate (R01993, EC 3.5.2.3). Catalysed by dihydroorotase: pyrC1 (Nocox_15085), dan2 (Nocox_33485).
4) (S)-Dihydroorotate <=> Orotate. (S)-Dihydroorotate + Quinone <=> Orotate + Hydroquinone (R01868, EC 1.3.5.2). Catalysed by dihydroorotate dehydrogenase: pyrD2 (Nocox_39490). Alternatively: (S)-Dihydroorotate + NAD+ <=> Orotate + H+ + NADH (R01869, EC 1.3.1.14). Catalysed by dihydroorotate dehydrogenase electron transfer subunit: pyrK (Nocox_15100); dihydroorotate dehydrogenase (NAD+) catalytic subunit: pyrD1 (Nocox_15105).
5) Orotate + 5-Phospho-alpha-D-ribose 1-diphosphate <=> Orotidine 5'-phosphate. Orotidine 5'-phosphate + Diphosphate <=> Orotate + 5-Phospho-alpha-D-ribose 1-diphosphate (R01870, EC 2.4.2.10). Catalysed by orotate phosphoribosyltransferase: pyrE (Nocox_01305).
6) Orotidine 5'-phosphate <=> UMP. Orotidine 5'-phosphate <=> UMP + CO2 (R00965, EC 4.1.1.23). Catalysed by orotidine-5'-phosphate decarboxylase: pyrF (Nocox_15110), Nocox_27910.

Reaction sequence 59 (genes listed for only part of it)
1) Chorismate <=> Isochorismate (R01717, EC 5.4.4.2). Catalysed by menaquinone-specific isochorismate synthase: dhbC (Nocox_25825).
2) Isochorismate <=> 2-Succinyl-5-enolpyruvyl-6-hydroxy-3-cyclohexene-1-carboxylate. Isochorismate + 2-Oxoglutarate <=> 2-Succinyl-5-enolpyruvyl-6-hydroxy-3-cyclohexene-1-carboxylate + CO2 (R08165, EC 2.2.1.9). Catalysed by 2-succinyl-5-enolpyruvyl-6-hydroxy-3-cyclohexene-1-carboxylate synthase: menD (Nocox_18975).
3) 2-Succinyl-5-enolpyruvyl-6-hydroxy-3-cyclohexene-1-carboxylate <=> (1R,6R)-6-Hydroxy-2-succinylcyclohexa-2,4-diene-1-carboxylate. Reaction R08166. No gene is listed for this step.
4) (1R,6R)-6-Hydroxy-2-succinylcyclohexa-2,4-diene-1-carboxylate <=> 2-Succinylbenzoate. 2-Succinylbenzoate + H2O <=> (1R,6R)-6-Hydroxy-2-succinylcyclohexa-2,4-diene-1-carboxylate (R04031, EC 4.2.1.113). Catalysed by o-succinylbenzoate synthase: menC1 (Nocox_18330), ykfB (Nocox_18970), menC2 (Nocox_29200).
5) 2-Succinylbenzoate <=> 2-Succinylbenzoyl-CoA. ATP + 2-Succinylbenzoate + CoA <=> AMP + Diphosphate + 2-Succinylbenzoyl-CoA (R04030, EC 6.2.1.26). Catalysed by o-succinylbenzoate---CoA ligase: menE (Nocox_18965).
6) 2-Succinylbenzoyl-CoA <=> 1,4-Dihydroxy-2-naphthoyl-CoA. 2-Succinylbenzoyl-CoA <=> 1,4-Dihydroxy-2-naphthoyl-CoA + H2O (R07263, EC 4.1.3.36). Catalysed by naphthoate synthase: menB (Nocox_41890).
7) 1,4-Dihydroxy-2-naphthoyl-CoA <=> 1,4-Dihydroxy-2-naphthoate. Reaction R07262. No gene is listed for this step.
8) 1,4-Dihydroxy-2-naphthoate + all-trans-Polyprenyl diphosphate <=> Demethylmenaquinol. all-trans-Polyprenyl diphosphate + 1,4-Dihydroxy-2-naphthoate <=> Demethylmenaquinol + Diphosphate + CO2 (R10757, EC 2.5.1.74). Catalysed by 1,4-dihydroxy-2-naphthoate polyprenyltransferase: menA (Nocox_10040).
9) Demethylmenaquinol <=> Menaquinol. Demethylmenaquinol + S-Adenosyl-L-methionine <=> Menaquinol + S-Adenosyl-L-homocysteine (R09736, EC 2.1.1.163). Catalysed by demethylmenaquinone methyltransferase / 2-methoxy-6-polyprenyl-1,4-benzoquinol methylase: ubiE1 (Nocox_02095).

Reaction sequence 60 (genes listed for only part of it)
1) Phosphoenolpyruvate + D-Erythrose 4-phosphate <=> 2-Dehydro-3-deoxy-D-arabino-heptonate 7-phosphate. Phosphoenolpyruvate + D-Erythrose 4-phosphate + H2O <=> 2-Dehydro-3-deoxy-D-arabino-heptonate 7-phosphate + Orthophosphate (R01826, EC 2.5.1.54). Catalysed by 3-deoxy-7-phosphoheptulonate synthase: aroH2 (Nocox_17685); 3-deoxy-7-phosphoheptulonate synthase: aroF1 (Nocox_14890), aroF2 (Nocox_15460).
2) 2-Dehydro-3-deoxy-D-arabino-heptonate 7-phosphate <=> 3-Dehydroquinate. 2-Dehydro-3-deoxy-D-arabino-heptonate 7-phosphate <=> 3-Dehydroquinate + Orthophosphate (R03083, EC 4.2.3.4). Catalysed by 3-dehydroquinate synthase: aroB (Nocox_29440).
3) 3-Dehydroquinate <=> 3-Dehydroshikimate. 3-Dehydroquinate <=> 3-Dehydroshikimate + H2O (R03084, EC 4.2.1.10). Catalysed by 3-dehydroquinate dehydratase II: aroQ (Nocox_29435).
4) 3-Dehydroshikimate <=> Shikimate. Reaction R02413. No gene is listed for this step.
5) Shikimate <=> Shikimate 3-phosphate. ATP + Shikimate <=> ADP + Shikimate 3-phosphate (R02412, EC 2.7.1.71). Catalysed by shikimate kinase: aroK1 (Nocox_29445), aroK2 (Nocox_34585).
6) Shikimate 3-phosphate <=> 5-O-(1-Carboxyvinyl)-3-phosphoshikimate. Phosphoenolpyruvate + Shikimate 3-phosphate <=> Orthophosphate + 5-O-(1-Carboxyvinyl)-3-phosphoshikimate (R03460, EC 2.5.1.19). Catalysed by 3-phosphoshikimate 1-carboxyvinyltransferase: aroA (Nocox_36075).
7) 5-O-(1-Carboxyvinyl)-3-phosphoshikimate <=> Chorismate. 5-O-(1-Carboxyvinyl)-3-phosphoshikimate <=> Chorismate + Orthophosphate (R01714, EC 4.2.3.5). Catalysed by chorismate synthase: aroC (Nocox_29450).

Reaction sequence 61
1) 5-Amino-6-(1-D-ribitylamino)uracil <=> 5-Amino-5-(4-hydroxybenzyl)-6-(D-ribitylimino)-5,6-dihydrouracil. 5-Amino-6-(1-D-ribitylamino)uracil + L-Tyrosine + S-Adenosyl-L-methionine <=> 5-Amino-5-(4-hydroxybenzyl)-6-(D-ribitylimino)-5,6-dihydrouracil + Iminoglycine + L-Methionine + 5'-Deoxyadenosine (R12161, EC 2.5.1.147). Catalysed by FO synthase: mqnE (Nocox_05935).
2) 5-Amino-5-(4-hydroxybenzyl)-6-(D-ribitylimino)-5,6-dihydrouracil <=> 7,8-Didemethyl-8-hydroxy-5-deazariboflavin. 5-Amino-5-(4-hydroxybenzyl)-6-(D-ribitylimino)-5,6-dihydrouracil + S-Adenosyl-L-methionine <=> 7,8-Didemethyl-8-hydroxy-5-deazariboflavin + Ammonia + L-Methionine + 5'-Deoxyadenosine (R12162, EC 4.3.1.32). Catalysed by FO synthase: mqnE.
3) New starting compound: (2S)-2-Phospholactate <=> (2S)-Lactyl-2-diphospho-5'-guanosine. (2S)-2-Phospholactate + GTP <=> (2S)-Lactyl-2-diphospho-5'-guanosine + Diphosphate (R09397, EC 2.7.7.68). Catalysed by 2-phospho-L-lactate/phosphoenolpyruvate guanylyltransferase: cofC2 (Nocox_34985).
4) (2S)-Lactyl-2-diphospho-5'-guanosine + 7,8-Didemethyl-8-hydroxy-5-deazariboflavin <=> Coenzyme F420-0. 7,8-Didemethyl-8-hydroxy-5-deazariboflavin + (2S)-Lactyl-2-diphospho-5'-guanosine <=> Coenzyme F420-0 + GMP (R09398, EC 2.7.8.28). Catalysed by LPPG:FO 2-phospho-L-lactate transferase: cofD (Nocox_05955).
5) Coenzyme F420-0 <=> Coenzyme F420-1. Coenzyme F420-0 + GTP + L-Glutamate <=> Coenzyme F420-1 + GDP + Orthophosphate (R09399, EC 6.3.2.31). Catalysed by dehydro coenzyme F420 reductase / coenzyme F420-0:L-glutamate ligase / coenzyme F420-1:gamma-L-glutamate ligase: fbiB1 (Nocox_05950).
6) Coenzyme F420-1 <=> Coenzyme F420. Coenzyme F420-1 + GTP + L-Glutamate <=> Coenzyme F420 + GDP + Orthophosphate (R09400, EC 6.3.2.34). Catalysed by dehydro coenzyme F420 reductase / coenzyme F420-0:L-glutamate ligase / coenzyme F420-1:gamma-L-glutamate ligase: fbiB1.

Reaction sequence 62 (genes listed for only part of it)
1) Malonyl-[acyl-carrier protein] <=> Malonyl-[acp] methyl ester. Reaction R09543. No gene is listed for this step.
2) Malonyl-[acp] methyl ester <=> 3-Ketoglutaryl-[acp] methyl ester. Malonyl-[acp] methyl ester + Malonyl-[acyl-carrier protein] <=> 3-Ketoglutaryl-[acp] methyl ester + CO2 + Acyl-carrier protein (R10115, EC 2.3.1.179). Catalysed by 3-oxoacyl-[acyl-carrier-protein] synthase II: fabF1, fabF2, fabF3, Nocox_37275.
3) 3-Ketoglutaryl-[acp] methyl ester <=> 3-Hydroxyglutaryl-[acp] methyl ester. 3-Ketoglutaryl-[acp] methyl ester + NADPH + H+ <=> 3-Hydroxyglutaryl-[acp] methyl ester + NADP+ (R10116, EC 1.1.1.100). Catalysed by 3-oxoacyl-[acyl-carrier protein] reductase: fabG1 (Nocox_03145), fabG4 (Nocox_04735), fabG9 (Nocox_09645), fabG10 (Nocox_09820), fabG12 (Nocox_12770), fabG13 (Nocox_12815), fabG15 (Nocox_13490), fabG17 (Nocox_17970), fabG20 (Nocox_20910), fabG21 (Nocox_20920), fabG23 (Nocox_25565), fabG24 (Nocox_26325), fabG25 (Nocox_27725), ped (Nocox_31515), bdcA1 (Nocox_32115), bdcA2 (Nocox_32160), fabG27 (Nocox_38225).
4) 3-Hydroxyglutaryl-[acp] methyl ester <=> Enoylglutaryl-[acp] methyl ester. 3-Hydroxyglutaryl-[acp] methyl ester <=> Enoylglutaryl-[acp] methyl ester + H2O (R10117, EC 4.2.1.59). Catalysed by 3-hydroxyacyl-[acyl-carrier-protein] dehydratase: fabZ (Nocox_25555).
5) Enoylglutaryl-[acp] methyl ester <=> Glutaryl-[acp] methyl ester. Reaction R10118. No gene is listed for this step.
6) Glutaryl-[acp] methyl ester <=> 3-Ketopimeloyl-[acp] methyl ester. Glutaryl-[acp] methyl ester + Malonyl-[acyl-carrier protein] <=> 3-Ketopimeloyl-[acp] methyl ester + CO2 + Acyl-carrier protein (R10119, EC 2.3.1.179). Catalysed by 3-oxoacyl-[acyl-carrier-protein] synthase II: fabF1, fabF2, fabF3, Nocox_37275.
7) 3-Ketopimeloyl-[acp] methyl ester <=> 3-Hydroxypimeloyl-[acp] methyl ester. 3-Ketopimeloyl-[acp] methyl ester + NADPH + H+ <=> 3-Hydroxypimeloyl-[acp] methyl ester + NADP+ (R10120, EC 1.1.1.100). Catalysed by 3-oxoacyl-[acyl-carrier protein] reductase: fabG1, fabG4, fabG9, fabG10, fabG12, fabG13, fabG15, fabG17, fabG20, fabG21, fabG23, fabG24, fabG25, ped, bdcA1, bdcA2, fabG27.
8) 3-Hydroxypimeloyl-[acp] methyl ester <=> Enoylpimeloyl-[acp] methyl ester. 3-Hydroxypimeloyl-[acp] methyl ester <=> Enoylpimeloyl-[acp] methyl ester + H2O (R10121, EC 4.2.1.59). Catalysed by 3-hydroxyacyl-[acyl-carrier-protein] dehydratase: fabZ.
9) Enoylpimeloyl-[acp] methyl ester <=> Pimeloyl-[acyl-carrier protein] methyl ester. Reaction R10122. No gene is listed for this step.
10) Pimeloyl-[acyl-carrier protein] methyl ester <=> Pimeloyl-[acyl-carrier protein]. Reaction R09725. No gene is listed for this step.

Reaction sequence 63 (genes listed for only part of it)
1) L-Tryptophan <=> L-Formylkynurenine. L-Tryptophan + Oxygen <=> L-Formylkynurenine (R00678, EC 1.13.11.11). Catalysed by tryptophan 2,3-dioxygenase: kynA (Nocox_40175).
2) L-Formylkynurenine <=> L-Kynurenine. Reaction R01959. No gene is listed for this step.
3) L-Kynurenine <=> 3-Hydroxy-L-kynurenine. Reaction R01960. No gene is listed for this step.
4) 3-Hydroxy-L-kynurenine <=> 3-Hydroxyanthranilate. 3-Hydroxy-L-kynurenine + H2O <=> 3-Hydroxyanthranilate + L-Alanine (R02668, EC 3.7.1.3). Catalysed by kynureninase: kynU (Nocox_40170).
5) 3-Hydroxyanthranilate <=> 2-Amino-3-carboxymuconate semialdehyde. 3-Hydroxyanthranilate + Oxygen <=> 2-Amino-3-carboxymuconate semialdehyde (R02665, EC 1.13.11.6). Catalysed by 3-hydroxyanthranilate 3,4-dioxygenase: nbaC (Nocox_40755).
6) 2-Amino-3-carboxymuconate semialdehyde <=> Quinolinate. Quinolinate + H2O <=> 2-Amino-3-carboxymuconate semialdehyde (R04293). Non-enzymatic.
7) Quinolinate <=> Nicotinate D-ribonucleotide. Reaction R03348. No gene is listed for this step.
8) Nicotinate D-ribonucleotide <=> Deamino-NAD+. ATP + Nicotinate D-ribonucleotide <=> Diphosphate + Deamino-NAD+ (R03005, EC 2.7.7.18). Catalysed by nicotinate-nucleotide adenylyltransferase: nadD (Nocox_31905).
9) Deamino-NAD+ <=> NAD+. ATP + Deamino-NAD+ + Ammonia <=> AMP + Diphosphate + NAD+ (R00189, EC 6.3.1.5). Catalysed by NAD+ synthase: nadE2 (Nocox_16635). Alternatively: ATP + Deamino-NAD+ + L-Glutamine + H2O <=> AMP + Diphosphate + NAD+ + L-Glutamate (R00257, EC 6.3.5.1). Catalysed by NAD+ synthase (glutamine-hydrolysing): nadE1 (Nocox_14270).

Reaction sequence 64 (genes listed for only part of it)
1) Sulfur-carrier protein <=> Adenylyl-[sulfur-carrier protein]. Reaction R07459. No gene is listed for this step.
2) Adenylyl-[sulfur-carrier protein] <=> Thiocarboxy-[sulfur-carrier protein]. [Enzyme]-S-sulfanylcysteine + Adenylyl-[sulfur-carrier protein] + Reduced acceptor <=> AMP + Thiocarboxy-[sulfur-carrier protein] + [Enzyme]-cysteine + Acceptor (R07461, EC 2.8.1.4). Catalysed by tRNA uracil 4-sulfurtransferase: thiI (Nocox_14885).
3) New starting compound: Glycine <=> Iminoglycine. Glycine + Oxygen <=> Iminoglycine + Hydrogen peroxide (R07463, EC 1.4.3.19). Catalysed by glycine oxidase: hcnC1 (Nocox_14980).
4) 1-Deoxy-D-xylulose 5-phosphate + Iminoglycine + Thiocarboxy-[sulfur-carrier protein] <=> 2-[(2R,5Z)-2-Carboxy-4-methylthiazol-5(2H)-ylidene]ethyl phosphate. 1-Deoxy-D-xylulose 5-phosphate + Iminoglycine + Thiocarboxy-[sulfur-carrier protein] <=> 2-[(2R,5Z)-2-Carboxy-4-methylthiazol-5(2H)-ylidene]ethyl phosphate + Sulfur-carrier protein + 2 H2O (R10247, EC 2.8.1.10). Catalysed by thiazole synthase: thiG (Nocox_14970).
5) 2-[(2R,5Z)-2-Carboxy-4-methylthiazol-5(2H)-ylidene]ethyl phosphate <=> 2-(2-Carboxy-4-methylthiazol-5-yl)ethyl phosphate. Reaction R09977. No gene is listed for this step.
6) New starting compound: Aminoimidazole ribotide <=> 4-Amino-2-methyl-5-(phosphooxymethyl)pyrimidine. Reaction R03472. No gene is listed for this step.
7) 4-Amino-2-methyl-5-(phosphooxymethyl)pyrimidine <=> 4-Amino-5-hydroxymethyl-2-methylpyrimidine diphosphate. ATP + 4-Amino-2-methyl-5-(phosphooxymethyl)pyrimidine <=> ADP + 4-Amino-5-hydroxymethyl-2-methylpyrimidine diphosphate (R04509, EC 2.7.4.7). Catalysed by hydroxymethylpyrimidine/phosphomethylpyrimidine kinase: thiD (Nocox_34945).
8) 4-Amino-5-hydroxymethyl-2-methylpyrimidine diphosphate + 2-(2-Carboxy-4-methylthiazol-5-yl)ethyl phosphate <=> Thiamin monophosphate. 4-Amino-5-hydroxymethyl-2-methylpyrimidine diphosphate + 2-(2-Carboxy-4-methylthiazol-5-yl)ethyl phosphate <=> Thiamin monophosphate + Diphosphate + CO2 (R10712, EC 2.5.1.3). Catalysed by thiamine-phosphate pyrophosphorylase: thiE (Nocox_14995).
9) Thiamin monophosphate <=> Thiamin diphosphate. ATP + Thiamin monophosphate <=> ADP + Thiamin diphosphate (R00617, EC 2.7.4.16). Catalysed by thiamine-monophosphate kinase: thiL (Nocox_34955).

Reaction sequence 65 (genes listed for only part of it)
1) Oxaloacetate + Propanoyl-CoA <=> 2-Methylcitrate. 2-Methylcitrate + CoA <=> Propanoyl-CoA + Oxaloacetate + H2O (R00931, EC 2.3.3.5). Catalysed by 2-methylcitrate synthase: citZ1.
2) 2-Methylcitrate <=> 2-Methyl-trans-aconitate. Reaction R11263. No gene is listed for this step.
3) 2-Methyl-trans-aconitate <=> (Z)-But-2-ene-1,2,3-tricarboxylate. Reaction R11264. No gene is listed for this step.
4) (Z)-But-2-ene-1,2,3-tricarboxylate <=> (2S,3R)-3-Hydroxybutane-1,2,3-tricarboxylate. (2S,3R)-3-Hydroxybutane-1,2,3-tricarboxylate <=> (Z)-But-2-ene-1,2,3-tricarboxylate + H2O (R04425, EC 4.2.1.99). Catalysed by aconitate hydratase A / 2-methylisocitrate dehydratase: acnA.
5) (2S,3R)-3-Hydroxybutane-1,2,3-tricarboxylate <=> Succinate. (2S,3R)-3-Hydroxybutane-1,2,3-tricarboxylate <=> Pyruvate + Succinate (R00409, EC 4.1.3.30). Catalysed by isocitrate/methylisocitrate lyase: icl.
6) Succinate <=> Fumarate. Reaction R02164 (frdA, sdhA, frdB1, frdB2, Nocox_36755), as in step 8 of reaction sequence 1.
7) Fumarate <=> (S)-Malate. Reaction R01082 (fumA, fumC), as in step 9 of reaction sequence 1.
8) (S)-Malate <=> Oxaloacetate. Reaction R00342 (mdh), as in step 10 of reaction sequence 1.

Reaction sequence 66 (genes listed for only part of it)
1) L-Tryptophan <=> L-Formylkynurenine. Reaction R00678 (kynA), as in step 1 of reaction sequence 63.
2) L-Formylkynurenine <=> L-Kynurenine. Reaction R01959. No gene is listed for this step.
3) L-Kynurenine <=> 3-Hydroxy-L-kynurenine. Reaction R01960. No gene is listed for this step.
4) 3-Hydroxy-L-kynurenine <=> 3-Hydroxyanthranilate. Reaction R02668 (kynU), as in step 4 of reaction sequence 63.
5) 3-Hydroxyanthranilate <=> 2-Amino-3-carboxymuconate semialdehyde. Reaction R02665 (nbaC), as in step 5 of reaction sequence 63.
6) 2-Amino-3-carboxymuconate semialdehyde <=> 2-Aminomuconate semialdehyde. 2-Amino-3-carboxymuconate semialdehyde <=> 2-Aminomuconate semialdehyde + CO2 (R04323, EC 4.1.1.45). Catalysed by aminocarboxymuconate-semialdehyde decarboxylase: Nocox_40750.
7) 2-Aminomuconate semialdehyde <=> 2-Aminomuconate. 2-Aminomuconate semialdehyde + NAD+ + H2O <=> 2-Aminomuconate + H+ + NADH (R03889, EC 1.2.1.32). Catalysed by aminomuconate-semialdehyde/2-hydroxymuconate-6-semialdehyde dehydrogenase: amnC1 (Nocox_25070), amnC2 (Nocox_40770).

Reaction sequence 67 (genes listed for only part of it)
1) L-Aspartate <=> Iminoaspartate. L-Aspartate + Oxygen <=> Iminoaspartate + Hydrogen peroxide (R00481, EC 1.4.3.16). Catalysed by L-aspartate oxidase: nadB (Nocox_40970).
2) Iminoaspartate <=> Quinolinate. Quinolinate + 2 H2O + Orthophosphate <=> Iminoaspartate + Glycerone phosphate (R04292, EC 2.5.1.72). Catalysed by quinolinate synthase: nadA (Nocox_14565).
3) Quinolinate <=> Nicotinate D-ribonucleotide. Reaction R03348. No gene is listed for this step.
4) Nicotinate D-ribonucleotide <=> Deamino-NAD+. Reaction R03005 (nadD), as in step 8 of reaction sequence 63.
5) Deamino-NAD+ <=> NAD+. Reaction R00189 (nadE2), as in step 9 of reaction sequence 63. Alternatively: Reaction R00257 (nadE1), as in step 9 of reaction sequence 63.

Reaction sequence 68 (genes listed for only part of it)
1) trans-Cinnamate <=> cis-3-(3-Carboxyethenyl)-3,5-cyclohexadiene-1,2-diol. trans-Cinnamate + Oxygen + NADH + H+ <=> cis-3-(3-Carboxyethenyl)-3,5-cyclohexadiene-1,2-diol + NAD+ (R06783, EC 1.14.12.19). Catalysed by 3-phenylpropionate/trans-cinnamate dioxygenase ferredoxin reductase component: andAa1 (Nocox_11200), andAa2 (Nocox_14985), andAa3 (Nocox_22150); 3-phenylpropionate/trans-cinnamate dioxygenase ferredoxin component: bphA3 (Nocox_26785).
2) cis-3-(3-Carboxyethenyl)-3,5-cyclohexadiene-1,2-diol <=> trans-2,3-Dihydroxycinnamate. Reaction R06785. No gene is listed for this step.
3) From the substrate of step 1: trans-Cinnamate <=> trans-3-Hydroxycinnamate. Reaction R06781. No gene is listed for this step.
4) trans-3-Hydroxycinnamate <=> trans-2,3-Dihydroxycinnamate. trans-3-Hydroxycinnamate + Oxygen + NADH + H+ <=> trans-2,3-Dihydroxycinnamate + H2O + NAD+ (R06787, EC 1.14.13.127). Catalysed by 3-(3-hydroxy-phenyl)propionate hydroxylase: mhpA1 (Nocox_30300).
5) trans-2,3-Dihydroxycinnamate <=> 2-Hydroxy-6-ketononatrienedioate. Reaction R06788. No gene is listed for this step.
6) 2-Hydroxy-6-ketononatrienedioate <=> 2-Hydroxy-2,4-pentadienoate. Reaction R06789. No gene is listed for this step.
7) 2-Hydroxy-2,4-pentadienoate <=> 4-Hydroxy-2-oxopentanoate. 2-Hydroxy-2,4-pentadienoate + H2O <=> 4-Hydroxy-2-oxopentanoate (R02601, EC 4.2.1.80). Catalysed by 2-keto-4-pentenoate hydratase: tesE (Nocox_38070), amnF (Nocox_40765).
8) 4-Hydroxy-2-oxopentanoate <=> Acetaldehyde. Acetaldehyde + Pyruvate <=> 4-Hydroxy-2-oxopentanoate (R00750, EC 4.1.3.39). Catalysed by 4-hydroxy 2-oxovalerate aldolase: Nocox_38065.
9) Acetaldehyde <=> Acetyl-CoA. Acetaldehyde + CoA + NAD+ <=> Acetyl-CoA + NADH + H+ (R00228, EC 1.2.1.10). Catalysed by acetaldehyde dehydrogenase: mhpF (Nocox_38060).

Reaction sequence 69 (genes listed for only part of it)
1) D-Glucose 1-phosphate <=> ADP-glucose. ATP + D-Glucose 1-phosphate <=> Diphosphate + ADP-glucose (R00948, EC 2.7.7.27). Catalysed by glucose-1-phosphate adenylyltransferase: glgC (Nocox_28180).
2) ADP-glucose <=> Amylose. Reaction R02421. No gene is listed for this step.
3) Amylose <=> Starch (R02110, EC 2.4.1.18). Catalysed by 1,4-alpha-glucan branching enzyme: glgB (Nocox_35435).
4) Starch <=> Maltodextrin. Starch + n H2O <=> (n+1) Maltodextrin (R11261, EC 3.2.1.68). Catalysed by isoamylase: glgX1 (Nocox_07735), glgX2 (Nocox_29830).

Name of this pathway: Metabolic pathways - Nonomuraea coxensis
KEGG pathway ncx01100
